Path2Models BMID000000142502: Streptomycin biosynthesis
Organism: Staphylococcus aureus subsp. aureus (strain ED133)
3 reactions and 3 genes.
The model assigns no subsystems; reactions are grouped by the KEGG pathway of their KEGG reaction, so a group may be only a fragment of its pathway. Arrows are two-way because the pipeline did not curate directions.

- H(+) + beta-D-glucose 6-phosphate(2-) + ADP <-> ATP + D-glucopyranose in the intracellular. ATP:D-glucose 6-phosphotransferase (EC 2.7.1.1, 2.7.1.2), encoded by SAOV_1547.
- H2O + 1D-myo-inositol 3-phosphate(2-) <-> myo-inositol + phosphate in the intracellular. 1D-myo-Inositol 3-phosphate phosphohydrolase (EC 3.1.3.25), encoded by SAOV_1051.
- beta-D-glucose 6-phosphate(2-) <-> alpha-D-glucose 1-phosphate(2-) in the intracellular. alpha-D-Glucose 1-phosphate 1,6-phosphomutase (EC 5.4.2.2, 5.4.2.5), encoded by SAOV_2537.